1290427.3 (emmamglass/PATHGENN): genome-scale metabolic model of Rickettsia prowazekii str. NMRC Madrid E
File 1290427.3.sbml in the GitHub repository emmamglass/PATHGENN.

The model has 617 reactions, 751 metabolites and 273 genes. Metabolites by compartment: cytosol 697, extracellular 54.
The model file names no subsystems; reactions are grouped by the subsystem or pathway that their identifiers have in BiGG, VMH, KEGG or MetaCyc, so a group may be only a fragment of its pathway.

Subsystems (reactions, genes):
- Reactions with no subsystem: 77, 46
- Exchange and demand reactions: 55, 0
- Transport: 48, 0
- Fatty acid biosynthesis: 38, 6
- Purine metabolism: 32, 26
- Pyrimidine metabolism: 23, 20
- Metabolism of xenobiotics by cytochrome P450: 19, 1
- Porphyrin and chlorophyll metabolism: 16, 14
- Ubiquinone and other terpenoid-quinone biosynthesis: 16, 11
- Valine, leucine and isoleucine degradation: 14, 5
- Fatty acid elongation: 13, 3
- Citrate cycle (TCA cycle): 12, 15
- Glycine, serine and threonine metabolism: 11, 12
- Lipopolysaccharide biosynthesis: 10, 11
- Glycerophospholipid metabolism: 9, 7
- Phenylalanine metabolism: 9, 7
- Lysine biosynthesis: 9, 10
- Alanine, aspartate and glutamate metabolism: 9, 8
- Folate biosynthesis: 8, 4
- Cysteine and methionine metabolism: 7, 6
- Nitrogen metabolism: 6, 4
- Fructose and mannose metabolism: 6, 4
- Glycolysis / Gluconeogenesis: 6, 8
- Terpenoid backbone biosynthesis: 6, 5
- Peptidoglycan biosynthesis: 6, 8
- Amino sugar and nucleotide sugar metabolism: 5, 5
- Biotin metabolism: 5, 4
- Phenylalanine, tyrosine and tryptophan biosynthesis: 5, 3
- Nicotinate and nicotinamide metabolism: 5, 6
- One carbon pool by folate: 5, 6
- Pantothenate and CoA biosynthesis: 5, 2
- Fatty Acid Degradation: 4, 2
- Selenocompound metabolism: 4, 10
- Glyoxylate and dicarboxylate metabolism: 4, 6
- Vitamin B6 metabolism: 4, 3
- Tyrosine metabolism: 4, 1
- Biosynthesis of unsaturated fatty acids: 3, 2
- Limonene and pinene degradation: 3, 2
- Phenylpropanoid biosynthesis: 3, 2
- Aminobenzoate degradation: 3, 4
- Pentose phosphate pathway: 3, 3
- Arginine and proline metabolism: 3, 4
- Glutathione metabolism: 3, 2
- Pyruvate metabolism: 3, 4
- Starch and sucrose metabolism: 3, 2
- Monoterpenoid biosynthesis: 3, 1
- Cyanoamino acid metabolism: 3, 1
- Thiamine metabolism: 3, 2
- Sulfur metabolism: 2, 1
- Inositol phosphate metabolism: 2, 1
- Streptomycin biosynthesis: 2, 2
- D-Glutamine and D-glutamate metabolism: 2, 2
- Geraniol degradation: 2, 1
- Benzoate degradation: 2, 2
- Riboflavin metabolism: 2, 1
- Propanoate metabolism: 2, 2
- Taurine and hypotaurine metabolism: 2, 2
- Aminoacyl-tRNA biosynthesis: 2, 3
- Tryptophan metabolism: 2, 3
- Methane metabolism: 2, 2
- D-Alanine metabolism: 2, 3
- Chloroalkane and chloroalkene degradation: 2, 2
- pyoverdine I biosynthesis: 2, 0
- archaetidylserine and archaetidylethanolamine biosynthesis: 2, 0
- beta-Alanine metabolism: 1, 1
- Synthesis and degradation of ketone bodies: 1, 1
- pyruvate fermentation to acetate and lactate I: 1, 6
- superpathway of cytosolic glycolysis (plants), pyruvate dehydrogenase and TCA cycle: 1, 4
- Lipoic acid metabolism: 1, 2
- Kdo transfer to lipid IVA III (Chlamydia): 1, 2
- enterobacterial common antigen biosynthesis: 1, 1
- superpathway of (Kdo)2-lipid A biosynthesis: 1, 1
- Styrene degradation: 1, 2
- Butirosin and neomycin biosynthesis: 1, 1
- C5-Branched dibasic acid metabolism: 1, 2
- cyanate degradation: 1, 1
- Galactose metabolism: 1, 1
- Drug metabolism - cytochrome P450: 1, 1
- Ether lipid metabolism: 1, 1
- N-Glycan biosynthesis: 1, 1
- molybdenum cofactor biosynthesis: 1, 2
- Sphingolipid metabolism: 1, 1
- Steroid hormone biosynthesis: 1, 1
- gallate degradation II: 1, 1
- nitrogen fixation II (flavodoxin): 1, 0
- nitrite-dependent anaerobic methane oxidation: 1, 0
- nitrate reduction I (denitrification): 1, 0
- L-lysine biosynthesis I: 1, 0
- iron reduction and absorption: 1, 0
- L-leucine degradation I: 1, 0
- L-methionine biosynthesis IV (archaea): 1, 0
- L-isoleucine biosynthesis V: 1, 0
- Glycerolipid metabolism: 1, 0
- Bisphenol degradation: 1, 0
- oxalate degradation I: 1, 0
- 4-aminophenol degradation: 1, 0
- nitrate reduction II (assimilatory): 1, 0
- C4 photosynthetic carbon assimilation cycle, NAD-ME type: 1, 0

Biomass reaction Biomass Reaction: 0.4 Protein biosynthesis + 0.15 RNA transcription + 0.05 DNA replication + 0.05 Lipid + 0.2 Cofactor Pool + 20 H2O + 20 ATP => Biomass + 20 ADP + 20 Phosphate